One subsystem of AGORA2 Clostridium bolteae 90B8, a genome-scale metabolic model of Clostridium bolteae 90B8, version 2.01: 9 reactions and 30 genes.

reaction | equation | compartment | EC | gene rule | PMID
S-Alkyl-L-cysteine S-oxide alkyl-sulfenate-lyase | S-Alkyl-L-cysteine S-oxide ⇌ 2-aminoacrylic acid + Alkyl sulfenate | cytosol | - | HMPREF1097_RS28500 or HMPREF1097_RS15415 or HMPREF1097_RS03940 | -
thiol-containing-reductant:hydroperoxide oxidoreductase | 2 Aryl thiol + Hydroperoxide ⇌ Water + alcohol + Oxidized thiol-containing reductant (R-S-S-R) | cytosol | - | WP_002569418.1 or WP_002565300.1 or WP_002570621.1 | -
2-mercaptoethanesulfonate,acetoacetate:NADP+ oxidoreductase | Acetoacetate + Coenzyme M + Nicotinamide adenine dinucleotide phosphate ⇌ Carbon dioxide + Nicotinamide adenine dinucleotide phosphate - reduced + 2-(2-Oxopropylthio)ethanesulfonate | cytosol | - | WP_002572762.1 or WP_002565762.1 or WP_002571066.1 | -
S-Methyl-3-phospho-1-thio-D-glycerate phosphohydrolase | Water + S-Methyl-3-phospho-1-thio-D-glycerate ⇌ proton + S-Methyl-1-thio-D-glycerate + hydrogenphosphate | cytosol | - | WP_002571800.1 or HMPREF1097_RS19305 or HMPREF1097_RS11055 or HMPREF1097_RS13285 or HMPREF1097_RS08660 or WP_002571170.1 | -
3-Phosphoadenylylsulfate:UDP-N-acetyl-D-galactosamine-4-sulfate 6-sulfotransferase | Phosphoadenosine phosphosulfate + UDP-N-acetyl-D-galactosamine 4-sulfate ⇌ proton + adenosine 3,5-bismonophosphate(4-) + UDP-N-acetyl-D-galactosamine 4,6-bissulfate | cytosol | - | WP_002565234.1 | -
thiocyanate aminohydrolase | Water + 2 proton + thiocyanate ⇌ Carbonyl sulfide + Ammonium | cytosol | - | HMPREF1097_RS17775 or HMPREF1097_RS08615 or HMPREF1097_RS14490 | -
Thioredoxin reductase (EC 1.8.1.9) | proton + Nicotinamide adenine dinucleotide phosphate - reduced + Oxidized thioredoxin ⇌ Nicotinamide adenine dinucleotide phosphate + Reduced thioredoxin | cytosol | 1.8.1.9 | HMPREF1097_RS20835 or HMPREF1097_RS06005 or HMPREF1097_RS07655 | -
Thiosulfate thiol sulfurtransferase | 2 Reduced glutathione + thiosulfate(2-) ⇌ Oxidized glutathione + Hydrogen sulfide + Sulfite | cytosol | - | HMPREF1097_RS09165 or HMPREF1097_RS26920 or HMPREF1097_RS05950 or HMPREF1097_RS13445 or WP_002567236.1 or WP_002570814.1 or WP_002571822.1 | -
AMP,sulfite:(FAD) oxidoreductase | AMP + Flavin adenine dinucleotide oxidized + 2 proton + Sulfite ⇌ 5-adenylyl sulfate(2-) + Flavin adenine dinucleotide reduced | cytosol | 1.8.99.2 | WP_038294687.1 | -

Subsystem: Sulfur metabolism